One subsystem of 946_or_mb1_mdr_rdr_dp_mb2_lib_bz_fix (JorgeAEP/JorgeEspejel_MasterThesis), a genome-scale metabolic model of an organism or community that the file does not name: 3 reactions and 3 genes.
The model file names no subsystems; reactions are grouped by the subsystem or pathway that their identifiers have in BiGG, VMH, KEGG or MetaCyc, so a group may be only a fragment of its pathway.

reaction | equation | compartment | EC | gene rule | PMID
Ectoine hydrolase | L Ectoine + H2O => N alpha AcetylL 2 4 diaminobutyrate | cytosol | - | DJGOON_00042 | -
N acetyl diamonbutyric acid acylase | N alpha AcetylL 2 4 diaminobutyrate + H2O => L-2,4-Diaminobutanoate + Acetate + H+ | cytosol | - | DJGOON_02305 | -
DABA aminotransferase | L-2,4-Diaminobutanoate + 2-Oxoglutarate + H+ <=> L-Aspartate 4-semialdehyde + L-Glutamate | cytosol | - | DJGOON_01719 | -

Subsystem: Alternate Carbon and Nitrogen source, Ectoine Metabolism